Pyrimidine metabolism in an organism or community that the file does not name
Subsystem of allOutput (diCenzo-GC/S_meliloti_pSymA_swapping), a genome-scale metabolic model of an organism or community that the file does not name. It holds 50 reactions and 46 genes.
The model file names no subsystems; reactions are grouped by the subsystem or pathway that their identifiers have in BiGG, VMH, KEGG or MetaCyc, so a group may be only a fragment of its pathway.

1. ATP:nucleoside-diphosphate phosphatransferase, EC 2.7.4.6
   ATP + UDP <-> ADP + UTP  (cytosol)
   Genes: Annotation_Ak83.CDS.11777

2. UTP:ammonia ligase(ADP-forming), EC 6.3.4.2
   ATP + NH3 + UTP <-> 2 H+ + Phosphate + ADP + CTP  (cytosol)
   Genes: Annotation_Ak83.CDS.12057

3. CTP aminohydrolase, EC 3.5.4.13
   H2O + H+ + CTP -> NH3 + UTP  (cytosol)
   Genes: Annotation_Ak83.CDS.10986

4. UTP:ammonia ligase(ADP-forming), EC 6.3.4.2
   H2O + ATP + L-Glutamine + UTP -> 2 H+ + Phosphate + ADP + L-Glutamate + CTP  (cytosol)
   Genes: Annotation_Ak83.CDS.12057

5. ATP:nucleoside-diphosphate phosphatransferase, EC 2.7.4.6
   ATP + CDP <-> ADP + CTP  (cytosol)
   Genes: Annotation_Ak83.CDS.11777

6. Cytidine-5'-monophosphate phosphohydrolase, EC 3.1.3.5, 3.1.3.91
   H2O + CMP -> H+ + Phosphate + Cytidine  (cytosol)
   Genes: Annotation_Ak83.CDS.13665

7. ITP:cytidine 5'-phosphotransferase, EC 2.7.1.48
   Cytidine + ITP <-> CMP + IDP  (cytosol)
   Genes: Annotation_Ak83.CDS.14392

8. Cytidine aminohydrolase, EC 3.5.4.5
   H2O + H+ + Cytidine -> NH3 + Uridine  (cytosol)
   Genes: Annotation_Ak83.CDS.14270

9. ATP:CMP phosphotransferase, EC 2.7.4.14, 2.7.4.25
   ATP + CMP <-> ADP + CDP  (cytosol)
   Genes: Annotation_Ak83.CDS.14392

10. Ribonucleotide reductase: CDP, EC 1.17.4.1
   trdrd + CDP -> H2O + trdox + dCDP  (cytosol)
   Genes: Annotation_Ak83.CDS.12269

11. ATP:CMP phosphotransferase, EC 2.7.4.14, 2.7.4.25
   ATP + dCMP <-> ADP + dCDP  (cytosol)
   Genes: Annotation_Ak83.CDS.14392

12. ATP:nucleoside-diphosphate phosphatransferase, EC 2.7.4.6
   ATP + dCDP <-> ADP + dCTP  (cytosol)
   Genes: Annotation_Ak83.CDS.11777

13. dCTP aminohydrolase, EC 3.5.4.13
   H2O + H+ + dCTP <-> NH3 + dUTP  (cytosol)
   Genes: Annotation_Ak83.CDS.10986

14. dUTP nucleotidohydrolase, EC 3.6.1.19, 3.6.1.23
   H2O + dUTP -> PPi + dUMP  (cytosol)
   Genes: Annotation_Ak83.CDS.14484 or Annotation_Ak83.CDS.12086

15. ATP:dTMP phosphotransferase, EC 2.7.4.4, 2.7.4.9
   ATP + dUMP <-> ADP + dUDP  (cytosol)
   Genes: Annotation_Ak83.CDS.12118

16. ATP:nucleoside-diphosphate phosphatransferase, EC 2.7.4.6
   ATP + dUDP <-> ADP + dUTP  (cytosol)
   Genes: Annotation_Ak83.CDS.11777

17. ATP:deoxyuridine 5'-phosphotransferase, EC 2.7.1.21
   ATP + Deoxyuridine <-> ADP + dUMP  (cytosol)
   Genes: Annotation_Ak83.CDS.13252

18. 5,10-Methylenetetrahydrofolate:dUMP C-methyltransferase, EC 2.1.1.45
   5-10-Methylenetetrahydrofolate + dUMP -> Dihydrofolate + dTMP  (cytosol)
   Genes: Annotation_Ak83.CDS.12915

19. ATP:thymidine 5'-phosphotransferase, EC 2.7.1.21
   ATP + Thymidine <-> ADP + dTMP  (cytosol)
   Genes: Annotation_Ak83.CDS.13252

20. Thymidylate 5'-phosphohydrolase, EC 3.1.3.35, 3.1.3.5
   H2O + dTMP -> H+ + Phosphate + Thymidine  (cytosol)
   Genes: Annotation_Ak83.CDS.13665

21. Thymidine:orthophosphate deoxyribosyltransferase, EC 2.4.2.2, 2.4.2.4
   H+ + Phosphate + Thymidine <-> Thymine + deoxyribose-1-phosphate  (cytosol)
   Genes: Annotation_Ak83.CDS.14272

22. 5,6-Dihydrothymine:NADP+ oxidoreductase, EC 1.3.1.2
   NADP + Dihydrothymine <-> NADPH + H+ + Thymine  (cytosol)
   Genes: Annotation_Ak83.CDS.13302

23. deoxyuridine:orthophosphate 2-deoxy-D-ribosyltransferase, EC 2.4.2.1, 2.4.2.23, 2.4.2.3
   H+ + Phosphate + Deoxyuridine <-> Uracil + deoxyribose-1-phosphate  (cytosol)
   Genes: Annotation_Ak83.CDS.11380 or Annotation_Ak83.CDS.14271

24. UMP:pyrophosphate phosphoribosyltransferase, EC 2.4.2.9
   PPi + UMP <-> PRPP + Uracil  (cytosol)
   Genes: Annotation_Ak83.CDS.14273

25. 5,6-Dihydrouracil:NADP+ oxidoreductase, EC 1.3.1.2
   NADP + Hydrouracil <-> NADPH + H+ + Uracil  (cytosol)
   Genes: Annotation_Ak83.CDS.13302

26. Uracil hydro-lyase (adding D-ribose 5-phosphate), EC 3.2.-.-, 4.2.1.70
   ribose-5-phosphate + Uracil -> H2O + Pseudouridine 5'-phosphate  (cytosol)
   Genes: Annotation_Ak83.CDS.10875 or Annotation_Ak83.CDS.14379

27. Orotidine-5'-phosphate:pyrophosphate phosphoribosyltransferase, EC 2.4.2.10
   PRPP + Orotate -> PPi + Orotidylic acid  (cytosol)
   Genes: Annotation_Ak83.CDS.10938

28. Orotidine-5'-phosphate carboxy-lyase, EC 4.1.1.23
   H+ + Orotidylic acid -> UMP + CO2  (cytosol)
   Genes: Annotation_Ak83.CDS.14471

29. ATP:nucleoside-phosphate phosphotransferase, EC 2.7.4.14, 2.7.4.22, 2.7.4.4
   ATP + UMP <-> ADP + UDP  (cytosol)
   Genes: Annotation_Ak83.CDS.12118

30. Uridine 5'-monophosphate phosphohydrolase, EC 3.1.3.5
   H2O + UMP -> H+ + Phosphate + Uridine  (cytosol)
   Genes: Annotation_Ak83.CDS.13665

31. ATP:dTMP phosphotransferase, EC 2.7.4.12, 2.7.4.13, 2.7.4.9
   ATP + dTMP <-> ADP + dTDP  (cytosol)
   Genes: Annotation_Ak83.CDS.12320

32. ATP:nucleoside-diphosphate phosphatransferase, EC 2.7.4.6
   ATP + dTDP <-> ADP + TTP  (cytosol)
   Genes: Annotation_Ak83.CDS.11777

33. 5'-nucleotidase (dUMP), EC 3.1.3.5
   H2O + dUMP -> H+ + Phosphate + Deoxyuridine  (cytosol)
   Genes: Annotation_Ak83.CDS.13665 or Annotation_Ak83.CDS.12153

34. TRDR, EC 1.6.4.5, 1.8.1.9
   NADPH + H+ + trdox <-> NADP + trdrd  (cytosol)
   Genes: (Annotation_Ak83.CDS.12281 or Annotation_Ak83.CDS.14500) or (Annotation_Ak83.CDS.8315 or Annotation_Ak83.CDS.8995 or Annotation_Ak83.CDS.754 or Annotation_Ak83.CDS.8838 or Annotation_Ak83.CDS.8313 or Annotation_Ak83.CDS.7831)

35. Ribonucleotide reductase: UDP, EC 1.17.4.1
   UDP + trdrd -> H2O + dUDP + trdox  (cytosol)
   Genes: Annotation_Ak83.CDS.12269

36. Carbon-dioxide:L-glutamine amido-ligase (ADP-forming,, EC 6.3.5.5
   H2O + 2 ATP + H2CO3 + L-Glutamine -> H+ + Phosphate + 2 ADP + L-Glutamate + Carbamoylphosphate  (cytosol)
   Genes: Annotation_Ak83.CDS.13173 and (Annotation_Ak83.CDS.10449 or Annotation_Ak83.CDS.12290)

37. Carbamoyl-phosphate:L-aspartate carbamoyltransferase, EC 2.1.3.2
   L-Aspartate + Carbamoylphosphate -> 2 H+ + Phosphate + N-Carbamoyl-L-aspartate  (cytosol)
   Genes: Annotation_Ak83.CDS.11917

38. (S)-Dihydroorotate amidohydrolase, EC 3.5.2.3
   H2O + S-Dihydroorotate <-> H+ + N-Carbamoyl-L-aspartate  (cytosol)
   Genes: Annotation_Ak83.CDS.11916 or Annotation_Ak83.CDS.10937

39. P1,P4-Bis(5'-nucleosyl)-tetraphosphate nucleotidohydrolase, EC 3.6.1.17
   H2O + UppppU -> UMP + UTP  (cytosol)
   Genes: Annotation_Ak83.CDS.12111

40. Cytosine aminohydrolase, EC 3.5.4.1
   H2O + H+ + Cytosine -> NH3 + Uracil  (cytosol)
   Genes: (Annotation_Ak83.CDS.13453 or Annotation_Ak83.CDS.8093) or (Annotation_Ak83.CDS.9520 or Annotation_Ak83.CDS.9521)

41. 5-Methylcytosine aminohydrolase, EC 3.5.4.1
   H2O + H+ + 5-Methylcytosine -> NH3 + Thymine  (cytosol)
   Genes: (Annotation_Ak83.CDS.13453 or Annotation_Ak83.CDS.8093) or (Annotation_Ak83.CDS.9520 or Annotation_Ak83.CDS.9521)

42. 2'-Deoxycytidine 5'-monophosphate phosphohydrolase, EC 3.1.3.-, 3.1.3.5
   H2O + dCMP -> H+ + Phosphate + Deoxycytidine  (cytosol)
   Genes: Annotation_Ak83.CDS.13665

43. Deoxycytidine aminohydrolase, EC 3.5.4.14, 3.5.4.5
   H2O + H+ + Deoxycytidine -> NH3 + Deoxyuridine  (cytosol)
   Genes: Annotation_Ak83.CDS.14270

44. (S)-Dihydroorotate:oxygen oxidoreductase, EC 1.3.3.1, 1.3.98.1
   O2 + S-Dihydroorotate -> H2O2 + Orotate  (cytosol)
   Genes: Annotation_Ak83.CDS.11011

45. 5,6-Dihydrouracil amidohydrolase, EC 3.5.2.2
   H2O + Hydrouracil -> H+ + 3-Ureidopropanoate  (cytosol)
   Genes: Annotation_Ak83.CDS.13308

46. N-Carbamoyl-beta-alanine amidohydrolase, EC 3.5.1.6
   H2O + 2 H+ + 3-Ureidopropanoate -> CO2 + NH3 + beta-Alanine  (cytosol)
   Genes: Annotation_Ak83.CDS.13307

47. 5,6-Dihydrothymine amidohydrolase, EC 3.5.2.2
   H2O + Dihydrothymine -> H+ + 3-Ureidoisobutyrate  (cytosol)
   Genes: Annotation_Ak83.CDS.13308

48. 3-Ureidoisobutyrate amidohydrolase, EC 3.5.1.6
   H2O + 2 H+ + 3-Ureidoisobutyrate -> CO2 + NH3 + 3-Aminoisobutanoate  (cytosol)
   Genes: Annotation_Ak83.CDS.13307

49. 2',3'-Cyclic UMP 3'-nucleotidohydrolase, EC 3.1.4.16
   H2O + 2',3'-Cyclic UMP -> 3'-UMP  (cytosol)
   Genes: Annotation_Ak83.CDS.12344

50. 2',3'-Cyclic CMP 3'-nucleotidohydrolase, EC 3.1.4.16
   H2O + 2',3'-Cyclic CMP -> 3'-CMP  (cytosol)
   Genes: Annotation_Ak83.CDS.12344